One subsystem of allOutput (diCenzo-GC/S_meliloti_pSymA_swapping), a genome-scale metabolic model of an organism or community that the file does not name: 13 reactions and 11 genes.
The model file names no subsystems; reactions are grouped by the subsystem or pathway that their identifiers have in BiGG, VMH, KEGG or MetaCyc, so a group may be only a fragment of its pathway.

reaction | equation | compartment | EC | gene rule | PMID
ATP:pyridoxal 5'-phosphotransferase | ATP + Pyridoxal <-> ADP + Pyridoxal phosphate | cytosol | 2.7.1.35 | smc04084 | -
ATP:pyridoxal 5'-phosphotransferase | ATP + PM <-> ADP + Pyridoxamine phosphate | cytosol | 2.7.1.35 | smc04084 | -
Pyridoxamine-5'-phosphate:oxygen oxidoreductase (deaminating) | H2O + O2 + Pyridoxamine phosphate -> Pyridoxal phosphate + H2O2 + NH3 | cytosol | 1.4.3.5 | smc00069 | -
ATP:pyridoxal 5'-phosphotransferase | ATP + Pyridoxol <-> ADP + Pyridoxine phosphate | cytosol | 2.7.1.-, 2.7.1.35 | smc04084 | -
Pyridoxine 5-phosphate:oxygen oxidoreductase (deaminating) | O2 + Pyridoxine phosphate -> Pyridoxal phosphate + H2O2 | cytosol | 1.4.3.5 | smc00069 | -
O-Phospho-4-hydroxy-L-threonine phospho-lyase (adding water) | H2O + 4-(Phosphonooxy)-threonine -> H+ + Phosphate + 4-Hydroxy-L-threonine | cytosol | 4.2.3.1 | sma0485 or smc00077 | -
D-erythrose 4-phosphate:NAD+ oxidoreductase | H2O + NAD + D-Erythrose4-phosphate -> 2 H+ + NADH + 4-Phosphoerythronate | cytosol | 1.2.1.72 | smc03979 | -
4-phospho-D-erythronate:NAD+ 2-oxidoreductase | NAD + 4-Phosphoerythronate <-> H+ + NADH + 2-Oxo-3-hydroxy-4-phosphobutanoate | cytosol | 1.1.1.290 | sma2137 | -
O-Phospho-4-hydroxy-L-threonine:2-oxoglutarate aminotransferase | 2-Oxoglutarate + 4-(Phosphonooxy)-threonine <-> L-Glutamate + 2-Oxo-3-hydroxy-4-phosphobutanoate | cytosol | 2.6.1.52 | smc00640 | -
NAD-dependent threonine 4-phosphate dehydrogenase | NAD + 4-(Phosphonooxy)-threonine <-> H+ + NADH + 2-Amino-3-oxo-4-phosphonooxybutyrate | cytosol | 1.1.1.262 | smb20772 or smb20146 or smc00580 | -
rxn05116 | H+ + 2-Amino-3-oxo-4-phosphonooxybutyrate -> CO2 + 3-Amino-2-oxopropyl phosphate | cytosol | - | none (spontaneous) | -
pyridoxine 5'-phosphate synthase | 1-deoxy-D-xylulose5-phosphate + 3-Amino-2-oxopropyl phosphate -> 2 H+ + 2 H2O + Phosphate + Pyridoxine phosphate | cytosol | 2.6.99.2 | smc01407 | -
rxn05144 | Glyceraldehyde3-phosphate + L-Glutamine + D-Ribulose5-phosphate -> 2 H+ + 3 H2O + Phosphate + Pyridoxal phosphate + L-Glutamate | cytosol | - | smc01407 | -

Subsystem: Vitamin B6 metabolism